A KEGG organism pathway
Organism: Staphylococcus schweitzeri (Prokaryotes > Bacteria > Bacilli > Staphylococcus)
Derived from the reference map by orthology, which does not show that the pathway is active here.

[Reactions]
Sulfite => Hydrogen sulfide. Hydrogen sulfide + 3 NADP+ + 3 H2O <=> Sulfite + 3 NADPH + 3 H+ (R00858, EC 1.8.1.2). Catalysed by sulfite reductase (NADPH) flavoprotein alpha-component: cysJ (NCTC13712_02574).
Hydrogen sulfide => L-Cysteine. O-Acetyl-L-serine + Hydrogen sulfide <=> L-Cysteine + Acetate (R00897, EC 2.5.1.47). Catalysed by cysteine synthase: cysK_2 (NCTC13712_00445).

The pathway described above: Sulfur cycle - Staphylococcus schweitzeri
KEGG pathway ssh01320
Class: Pathway map

[Modules complete in this genome]
Cysteine biosynthesis, serine => cysteine (M00021)
